Lactobacillus casei A2-362 (Tjmoutinho/Lactobacillus): Porphyrin and chlorophyll metabolism
Organism: Lacticaseibacillus casei
14 reactions and 3 genes.
The model file names no subsystems; reactions are grouped by the subsystem or pathway that their identifiers have in BiGG, VMH, KEGG or MetaCyc, so a group may be only a fragment of its pathway.

1. L-Glutamate:tRNA(Glu) ligase (AMP-forming), EC 6.1.1.17, 6.1.1.24
   ATP + L-Glutamate + tRNA-Glu => PPi + AMP + H+ + L-Glutamyl-tRNA-Glu  (cytosol)
   Genes: 1051653_._3_._peg_._2513

2. Coproporphyrinogen:oxygen oxidoreductase(decarboxylating), EC 1.3.3.3
   O2 + 2 H+ + CoproporphyrinogenIII <=> 2 H2O + 2 CO2 + ProtoporphyrinogenIX  (cytosol)
   Genes: 1051653_._3_._peg_._1648

3. protoheme ferro-lyase (protoporphyrin-forming), EC 4.99.1.1
   Protoporphyrin + Fe2+ <=> Heme + 2 H+  (cytosol)
   Genes: 1051653_._3_._peg_._2100

4. Protoporphyrinogen-IX:oxygen oxidoreductase, EC 1.3.3.4
   6 H2O + 2 Protoporphyrin => 3 O2 + 2 ProtoporphyrinogenIX  (cytosol)

5. Uroporphyrinogen-III carboxy-lyase, EC 4.1.1.37
   4 CO2 + CoproporphyrinogenIII => 4 H+ + UroporphyrinogenIII  (cytosol)

6. S-Adenosyl-L-methionine:uroporphyrin-III C-methyltransferase, EC 2.1.1.107
   2 S-Adenosyl-L-methionine + UroporphyrinogenIII => 2 S-Adenosyl-homocysteine + H+ + Precorrin 2  (cytosol)

7. S-Adenosyl-L-methionine:uroporphyrin-III C-methyltransferase, EC 1.3.1.76
   NAD + Precorrin 2 => NADH + 2 H+ + Sirohydrochlorin  (cytosol)

8. S-Adenosyl-L-methionine:uroporphyrin-III C-methyltransferase, EC 4.99.1.4
   Sirohydrochlorin + Fe2+ => 2 H+ + Siroheme  (cytosol)

9. Nicotinate-nucleotide:dimethylbenzimidazole phospho-D-ribosyltransferase, EC 2.4.2.21
   Nicotinate ribonucleotide + Dimethylbenzimidazole => H+ + Niacin + alpha-Ribazole 5'-phosphate  (cytosol)

10. alpha-ribazole 5-phosphate phosphatase, EC 3.1.3.73
   H2O + alpha-Ribazole 5'-phosphate => Phosphate + alpha-Ribazole  (cytosol)

11. Adenosylcobalamin 5'-phosphate synthase, EC 2.7.8.26
   alpha-Ribazole + Adenosylcobinamide-GDP => H+ + GMP + Calomide  (cytosol)

12. ATP:cobinamide Cobeta-adenosyltransferase, EC 2.5.1.17
   ATP + H+ + Cobinamide => Triphosphate + Adenosyl cobinamide  (cytosol)

13. Adenosyl cobinamide kinase, EC 2.7.1.156
   ATP + Adenosyl cobinamide => ADP + H+ + Adenosyl cobinamide phosphate  (cytosol)

14. Adenosyl cobinamide phosphate guanyltransferase, EC 2.7.7.62
   GTP + Adenosyl cobinamide phosphate => PPi + H+ + Adenosylcobinamide-GDP  (cytosol)